C2R02 (sirno/niche_expansion_data): Histidine metabolism
Organism: an organism or community that the file does not name
16 reactions and 16 genes.
The model file names no subsystems; reactions are grouped by the subsystem or pathway that their identifiers have in BiGG, VMH, KEGG or MetaCyc, so a group may be only a fragment of its pathway.

reaction | equation | compartment | EC | gene rule | PMID
ALLTAHr: Allantoate amidinohydrolase  reversible | Allantoate + H2O <-> (-)-Ureidoglycolate + Urea | cytosol | 3.5.3.4 | SEED_fig_6666666_304726_peg_1210 | -
PRPPS: Phosphoribosylpyrophosphate synthetase | ATP + Alpha-D-Ribose 5-phosphate <-> AMP + H+ + 5-Phospho-alpha-D-ribose 1-diphosphate | cytosol | 2.7.6.1 | SEED_fig_6666666_304726_peg_4438 | -
ATPPRT: ATP phosphoribosyltransferase | ATP + 5-Phospho-alpha-D-ribose 1-diphosphate -> Diphosphate + 1-(5-Phosphoribosyl)-ATP | cytosol | 2.4.2.17 | SEED_fig_6666666_304726_peg_1632 | -
PRATPP: Phosphoribosyl-ATP pyrophosphatase | H2O + 1-(5-Phosphoribosyl)-ATP -> H+ + Diphosphate + 1-(5-Phosphoribosyl)-AMP | cytosol | 3.6.1.31 | SEED_fig_6666666_304726_peg_1639 | -
PRAMPC: Phosphoribosyl-AMP cyclohydrolase | H2O + 1-(5-Phosphoribosyl)-AMP -> 1-(5-Phosphoribosyl)-5-[(5-phosphoribosylamino)methylideneamino]imidazole-4-carboxamide | cytosol | 3.5.4.19 | SEED_fig_6666666_304726_peg_1639 | -
PRMICI: 1-(5-phosphoribosyl)-5-[(5-phosphoribosylamino)methylideneamino)imidazole-4-carboxamide isomerase | 1-(5-Phosphoribosyl)-5-[(5-phosphoribosylamino)methylideneamino]imidazole-4-carboxamide <-> 5-[(5-phospho-1-deoxyribulos-1-ylamino)methylideneamino]-1-(5-phosphoribosyl)imidazole-4-carboxamide | cytosol | 5.3.1.16 | SEED_fig_6666666_304726_peg_1637 | -
IG3PS: Imidazole-glycerol-3-phosphate synthase | L-Glutamine + 5-[(5-phospho-1-deoxyribulos-1-ylamino)methylideneamino]-1-(5-phosphoribosyl)imidazole-4-carboxamide -> 5-Amino-1-(5-Phospho-D-ribosyl)imidazole-4-carboxamide + D-erythro-1-(Imidazol-4-yl)glycerol 3-phosphate + L-Glutamate + H+ | cytosol | 4.1.3.- | SEED_fig_6666666_304726_peg_1636 and SEED_fig_6666666_304726_peg_1638 | -
IGPDH: Imidazoleglycerol-phosphate dehydratase | D-erythro-1-(Imidazol-4-yl)glycerol 3-phosphate -> H2O + 3-(Imidazol-4-yl)-2-oxopropyl phosphate | cytosol | 4.2.1.19 | SEED_fig_6666666_304726_peg_1635 | -
HSTPT: Histidinol-phosphate transaminase | L-Glutamate + 3-(Imidazol-4-yl)-2-oxopropyl phosphate -> 2-Oxoglutarate + L-Histidinol phosphate | cytosol | 2.6.1.9 | SEED_fig_6666666_304726_peg_1634 | -
HISTP: Histidinol-phosphatase | H2O + L-Histidinol phosphate -> L-Histidinol + Phosphate | cytosol | 3.1.3.15 | SEED_fig_6666666_304726_peg_1635 | -
HISTD: Histidinol dehydrogenase | H2O + L-Histidinol + 2 NAD+ -> 3 H+ + L-Histidine + 2 NADH | cytosol | 1.1.1.23 | SEED_fig_6666666_304726_peg_1633 | -
HISDr: Histidase r | L-Histidine -> Ammonium + Urocanate | cytosol | 4.3.1.3 | SEED_fig_6666666_304726_peg_4072 | -
URCN: Urocanase | H2O + Urocanate -> 4-Imidazolone-5-propanoate | cytosol | 4.2.1.49 | SEED_fig_6666666_304726_peg_4073 | -
IZPN: Imidazolonepropionase | H2O + 4-Imidazolone-5-propanoate -> H+ + N-Formimidoyl-L-glutamate | cytosol | 3.5.2.7 | SEED_fig_6666666_304726_peg_3503 or SEED_fig_6666666_304726_peg_4880 | -
FORGLUIH | 2 H+ + H2O + N-Formimidoyl-L-glutamate -> Ammonia + N-Formyl-L-glutamate | cytosol | 3.5.3.13 | SEED_fig_6666666_304726_peg_4966 | -
NFORGLUAH: N-Formyl-L-glutamate amidohydrolase | H2O + N-Formyl-L-glutamate -> Formate + L-Glutamate + 2 H+ | cytosol | 3.5.1.68 | SEED_fig_6666666_304726_peg_4965 | -